Tryptophan metabolism in Stenotrophomonas maltophilia PML168
Subsystem of AGORA2 Stenotrophomonas maltophilia PML168, a genome-scale metabolic model of Stenotrophomonas maltophilia PML168, version 2.01. It holds 22 reactions and 41 genes.

1. 5-Hydroxy-L-Tryptophan Decarboxy-Lyase (5HLTDL), EC 4.1.1.28
   5-hydroxy-L-tryptophan + H+ => CO2 + Serotonin  (cytosol)
   Genes: WP_019182464.1 or BN96_RS00365

2. 5-Hydroxyindoleacetaldehyde:Oxygen Oxidoreductase (5HOXINDACTO2OX), EC 1.2.3.1
   (5-hydroxyindol-3-yl)acetaldehyde + H2O + O2 => 5-Hydroxyindoleacetate + Hydrogen peroxide + H+  (cytosol)
   Genes: WP_019185058.1 or WP_019185388.1 or WP_019184037.1

3. 5-Hydroxykynurenamine Decarboxy-Lyase (5HXKYNDCL), EC 4.1.1.28
   5-hydroxykynurenine + H+ => 5-Hydroxykynurenamine + CO2  (cytosol)
   Genes: BN96_RS00365 or WP_019182464.1

4. Acetyl Coenzyme A C-Acetyltransferase (ACACT1r), EC 2.3.1.9
   2 Acetyl-CoA <=> Acetoacetyl-CoA + CoA  (cytosol)
   Genes: (BN96_RS03610 or BN96_RS05365 or BN96_RS13090) or (BN96_RS13090 or WP_019183092.1 or WP_019184898.1 or BN96_RS05365 or BN96_RS03770 or BN96_RS03610 or WP_019183429.1)

5. anthranilate synthase (ANS), EC 4.1.3.27
   chorismate + L-glutamine => anthranilate + L-glutamate + H+ + Pyruvate  (cytosol)
   Genes: 1118235.3.2889_1.peg

6. anthranilate phosphoribosyltransferase (ANPRT), EC 2.4.2.18
   anthranilate + 5-Phospho-alpha-D-ribose 1-diphosphate => Diphosphate + N-(5-Phospho-D-ribosyl)anthranilate  (cytosol)
   Genes: 1118235.3.2891_5.peg

7. phosphoribosylanthranilate isomerase (PRAI), EC 5.3.1.24
   N-(5-Phospho-D-ribosyl)anthranilate <=> 1-(2-Carboxyphenylamino)-1-deoxy-D-ribulose 5-phosphate  (cytosol)
   Genes: 1118235.3.277_6.peg or 1118235.3.3891_6.peg

8. indole-3-glycerol-phosphate synthase (IGPS), EC 4.1.1.48
   1-(2-Carboxyphenylamino)-1-deoxy-D-ribulose 5-phosphate + H+ => C-(3-Indolyl)-glycerol 3-phosphate + CO2 + H2O  (cytosol)
   Genes: 1118235.3.2892_9.peg

9. tryptophan synthase (indoleglycerol phosphate) (TRPS1), EC 4.2.1.20
   C-(3-Indolyl)-glycerol 3-phosphate + L-serine => Glyceraldehyde 3-phosphate + H2O + L-tryptophan  (cytosol)
   Genes: 1118235.3.279_11.peg or 1118235.3.281_10.peg

10. (1S,2R)-1-C-(indol-3-yl)glycerol 3-phosphate (TRPS3r), EC 4.2.1.20
   C-(3-Indolyl)-glycerol 3-phosphate <=> Glyceraldehyde 3-phosphate + Indole  (cytosol)
   Genes: (BN96_RS01415 and BN96_RS01405) or BN96_RS15895

11. tryptophan synthase (indole) (TRPS2), EC 4.2.1.122, 4.2.1.20
   Indole + L-serine => H2O + L-tryptophan  (cytosol)
   Genes: (BN96_RS01415 and BN96_RS01405) or BN96_RS15895

12. L-Tryptophan Decarboxy-Lyase (LTDCL), EC 4.1.1.28
   H+ + L-tryptophan => CO2 + Tryptamine  (cytosol)
   Genes: WP_019182464.1 or BN96_RS00365

13. L-Tryptophan:Oxygen 2, 3-Oxidoreductase (Decyclizing) (TRPO2), EC 1.13.11.11, 1.13.11.52
   O2 + L-tryptophan => N-formyl-L-kynurenine  (cytosol)
   Genes: (WP_019185279.1 or BN96_RS15045) or (BN96_RS15045 or WP_019185279.1)

14. N-Formyl-L-Kynurenine Amidohydrolase (FKYNH), EC 3.5.1.9
   N-formyl-L-kynurenine + H2O => L-kynurenine + Formate + H+  (cytosol)

15. Kynurenine 3-Monooxygenase (KYN3OX), EC 1.14.13.9
   L-kynurenine + H+ + NADPH + O2 => H2O + 3-hydroxy-L-kynurenine + NADP+  (cytosol)
   Genes: WP_019184357.1 or BN96_RS10245

16. 3-Hydroxy-L-Kynurenine Hydrolase (HKYNH), EC 3.7.1.3
   H2O + 3-hydroxy-L-kynurenine => 3-hydroxyanthranilate + L-alanine  (cytosol)
   Genes: BN96_RS10240 or WP_019184356.1

17. 3-Hydroxyanthranilate 3, 4-Dioxygenase (3HAO), EC 1.13.11.6
   3-hydroxyanthranilate + O2 => cis,cis-2-amino-3-(3-oxoprop-1-enyl)but-2-enedioate + H+  (cytosol)
   Genes: (WP_019184355.1 or BN96_RS10235) or (WP_019184355.1 or BN96_RS10235)

18. Quinolinate Synthase (Eukaryotic) (QUILSYN)
   cis,cis-2-amino-3-(3-oxoprop-1-enyl)but-2-enedioate => H2O + H+ + quinolinate(2-)  (cytosol)
   Genes: WP_019184355.1 or BN96_RS10235

19. Catalase (HMR_4227), EC 1.11.1.6
   2 3-hydroxyanthranilate + 4 O2 => Cinnavalininate + 2 Hydrogen peroxide + 4 H+ + 2 superoxide  (cytosol)
   Genes: BN96_RS16405 or BN96_RS05610 or BN96_RS10880 or WP_019185541.1 or BN96_RS11345

20. anthranilate synthase 2 (ANS2), EC 4.1.3.27
   chorismate + Ammonium => anthranilate + H2O + H+ + Pyruvate  (cytosol)
   Genes: (BN96_RS15190 and BN96_RS15195) or (BN96_RS19200 or WP_019186075.1)

21. 5-(2-Formylethyl)-4,6-dihydroxypicolinate: NADP+ Oxidoreductase (FEDHPNTOR)
   5-(beta-Formylethyl)-4,6-dihydroxypicolinate + H2O + NADP+ <=> 5-(beta-Carboxyethyl)-4,6-dihydroxypicolinate + 2 H+ + NADPH  (cytosol)
   Genes: BN96_RS01375 or WP_019182660.1

22. 5-(2-Formylethyl)-4,6-dihydroxypicolinate: NAD+ Oxidoreductase (FEDHPOR)
   5-(beta-Formylethyl)-4,6-dihydroxypicolinate + H2O + NAD+ <=> 5-(beta-Carboxyethyl)-4,6-dihydroxypicolinate + 2 H+ + NADH  (cytosol)
   Genes: BN96_RS01375 or WP_019182660.1